Pathway: Microbial metabolism in diverse environments - Schizophyllum commune (part 1 of 2)
KEGG pathway scm01120
Organism: Schizophyllum commune (Eukaryotes > Fungi > Basidiomycetes > Agaricomycetes)
Genes are placed on KEGG's reference pathway by orthology. The organism may not use every step.
Class: Pathway map

Pentose phosphate pathway (Pentose phosphate cycle) (module M00004, complete in this genome)
Step 1: beta-D-Glucose 6-phosphate <=> D-Glucono-1,5-lactone 6-phosphate. beta-D-Glucose 6-phosphate + NADP+ <=> D-Glucono-1,5-lactone 6-phosphate + NADPH + H+ (R02736, EC 1.1.1.363, 1.1.1.49). Catalysed by glucose-6-phosphate 1-dehydrogenase: SCHCODRAFT_02248442 (SCHCO_02248442), SCHCODRAFT_02621283 (SCHCO_02621283). Alternatively: beta-D-Glucose 6-phosphate + NAD+ <=> D-Glucono-1,5-lactone 6-phosphate + NADH + H+ (R10907, EC 1.1.1.363). Catalysed by glucose-6-phosphate 1-dehydrogenase: SCHCODRAFT_02248442, SCHCODRAFT_02621283.
Step 2: D-Glucono-1,5-lactone 6-phosphate <=> 6-Phospho-D-gluconate. D-Glucono-1,5-lactone 6-phosphate + H2O <=> 6-Phospho-D-gluconate (R02035, EC 3.1.1.31). Catalysed by 6-phosphogluconolactonase: SCHCODRAFT_02612866 (SCHCO_02612866).
Step 3: 6-Phospho-D-gluconate <=> D-Ribulose 5-phosphate. 6-Phospho-D-gluconate + NADP+ <=> D-Ribulose 5-phosphate + CO2 + NADPH + H+ (R01528, EC 1.1.1.44). Catalysed by 6-phosphogluconate dehydrogenase: SCHCODRAFT_02481197 (SCHCO_02481197), SCHCODRAFT_02612965 (SCHCO_02612965). Alternatively: 6-Phospho-D-gluconate + NAD+ <=> D-Ribulose 5-phosphate + CO2 + NADH + H+ (R10221, EC 1.1.1.343). Catalysed by 6-phosphogluconate dehydrogenase: SCHCODRAFT_02481197, SCHCODRAFT_02612965.
Step 4: D-Ribulose 5-phosphate <=> D-Xylulose 5-phosphate (R01529, EC 5.1.3.1). Catalysed by ribulose-phosphate 3-epimerase: SCHCODRAFT_02612062 (SCHCO_02612062).
Step 5: From the product of step 3: D-Ribulose 5-phosphate <=> D-Ribose 5-phosphate. D-Ribose 5-phosphate <=> D-Ribulose 5-phosphate (R01056, EC 5.3.1.6). Catalysed by ribose 5-phosphate isomerase A: SCHCODRAFT_02643944 (SCHCO_02643944); ribose 5-phosphate isomerase B: SCHCODRAFT_02629529 (SCHCO_02629529).
Step 6: D-Ribose 5-phosphate + D-Xylulose 5-phosphate <=> Sedoheptulose 7-phosphate + D-Glyceraldehyde 3-phosphate. Sedoheptulose 7-phosphate + D-Glyceraldehyde 3-phosphate <=> D-Ribose 5-phosphate + D-Xylulose 5-phosphate (R01641, EC 2.2.1.1). Catalysed by transketolase: SCHCODRAFT_02606611 (SCHCO_02606611).
Step 7: Sedoheptulose 7-phosphate + D-Glyceraldehyde 3-phosphate <=> D-Erythrose 4-phosphate + D-Fructose 6-phosphate (R08575, EC 2.2.1.2). Catalysed by transaldolase: SCHCODRAFT_02616696 (SCHCO_02616696), SCHCODRAFT_02636637 (SCHCO_02636637), SCHCODRAFT_02645945 (SCHCO_02645945).
Step 8: D-Erythrose 4-phosphate + D-Xylulose 5-phosphate <=> D-Fructose 6-phosphate + D-Glyceraldehyde 3-phosphate. D-Fructose 6-phosphate + D-Glyceraldehyde 3-phosphate <=> D-Erythrose 4-phosphate + D-Xylulose 5-phosphate (R01067, EC 2.2.1.1). Catalysed by transketolase: SCHCODRAFT_02606611.
Step 9: D-Fructose 6-phosphate <=> alpha-D-Glucose 6-phosphate. alpha-D-Glucose 6-phosphate <=> D-Fructose 6-phosphate (R13199, EC 5.3.1.9). Catalysed by glucose-6-phosphate isomerase: SCHCODRAFT_02512665 (SCHCO_02512665).
Step 10: alpha-D-Glucose 6-phosphate <=> beta-D-Glucose 6-phosphate (R02739, EC 5.1.3.15, 5.3.1.9). Catalysed by glucose-6-phosphate 1-epimerase: SCHCODRAFT_02611646 (SCHCO_02611646); glucose-6-phosphate isomerase: SCHCODRAFT_02512665.

Formaldehyde assimilation, xylulose monophosphate pathway (module M00344, complete in this genome)
Step 1: Formaldehyde <=> Glycerone. D-Xylulose 5-phosphate + Formaldehyde <=> D-Glyceraldehyde 3-phosphate + Glycerone (R01440, EC 2.2.1.3). Catalysed by dihydroxyacetone synthase: SCHCODRAFT_02629548 (SCHCO_02629548).
Step 2: Glycerone <=> Glycerone phosphate. ATP + Glycerone <=> ADP + Glycerone phosphate (R01011, EC 2.7.1.29). Catalysed by triose/dihydroxyacetone kinase / FAD-AMP lyase (cyclizing): SCHCODRAFT_02545094 (SCHCO_02545094), SCHCODRAFT_02619084 (SCHCO_02619084).
Step 3: Glycerone phosphate <=> D-Fructose 1,6-bisphosphate. D-Fructose 1,6-bisphosphate <=> Glycerone phosphate + D-Glyceraldehyde 3-phosphate (R01068, EC 4.1.2.13). Catalysed by fructose-bisphosphate aldolase, class II: SCHCODRAFT_02615209 (SCHCO_02615209), SCHCODRAFT_02629535 (SCHCO_02629535).
Step 4: D-Fructose 1,6-bisphosphate <=> D-Fructose 6-phosphate. D-Fructose 1,6-bisphosphate + H2O <=> D-Fructose 6-phosphate + Orthophosphate (R00762, EC 3.1.3.11). Catalysed by fructose-1,6-bisphosphatase I: SCHCODRAFT_02607718 (SCHCO_02607718).

Reductive pentose phosphate cycle (Calvin cycle) (module M00165, partly present)
Step 1: CO2 + D-Ribulose 1,5-bisphosphate <=> 3-Phospho-D-glycerate. Reaction R00024. No gene is listed for this step.
Step 2: 3-Phospho-D-glycerate <=> 3-Phospho-D-glyceroyl phosphate. ATP + 3-Phospho-D-glycerate <=> ADP + 3-Phospho-D-glyceroyl phosphate (R01512, EC 2.7.2.3). Catalysed by phosphoglycerate kinase: SCHCODRAFT_02606836 (SCHCO_02606836).
Step 3: 3-Phospho-D-glyceroyl phosphate <=> D-Glyceraldehyde 3-phosphate. D-Glyceraldehyde 3-phosphate + Orthophosphate + NAD+ <=> 3-Phospho-D-glyceroyl phosphate + NADH + H+ (R01061, EC 1.2.1.12). Catalysed by glyceraldehyde 3-phosphate dehydrogenase (phosphorylating): SCHCODRAFT_02638699 (SCHCO_02638699).
Step 4: D-Glyceraldehyde 3-phosphate <=> Glycerone phosphate (R01015, EC 5.3.1.1). Catalysed by triosephosphate isomerase (TIM): SCHCODRAFT_02642095 (SCHCO_02642095).
Step 5: D-Glyceraldehyde 3-phosphate + Glycerone phosphate <=> D-Fructose 1,6-bisphosphate. Reaction R01068 (SCHCODRAFT_02615209, SCHCODRAFT_02629535), as in step 3 of module M00344.
Step 6: D-Fructose 1,6-bisphosphate <=> D-Fructose 6-phosphate. Reaction R00762 (SCHCODRAFT_02607718), as in step 4 of module M00344.
Step 7: D-Fructose 6-phosphate + D-Glyceraldehyde 3-phosphate <=> D-Erythrose 4-phosphate + D-Xylulose 5-phosphate. Reaction R01067 (SCHCODRAFT_02606611), as in step 8 of module M00004.
Step 8: D-Erythrose 4-phosphate + Glycerone phosphate <=> Sedoheptulose 1,7-bisphosphate. Sedoheptulose 1,7-bisphosphate <=> Glycerone phosphate + D-Erythrose 4-phosphate (R01829, EC 4.1.2.13). Catalysed by fructose-bisphosphate aldolase, class II: SCHCODRAFT_02615209, SCHCODRAFT_02629535.
Step 9: From the product of step 7: D-Erythrose 4-phosphate + D-Fructose 6-phosphate <=> Sedoheptulose 7-phosphate + D-Glyceraldehyde 3-phosphate. Reaction R08575 (SCHCODRAFT_02616696, SCHCODRAFT_02636637, SCHCODRAFT_02645945), as in step 7 of module M00004.
Step 10: From the product of step 8: Sedoheptulose 1,7-bisphosphate <=> Sedoheptulose 7-phosphate. Reaction R01845. No gene is listed for this step.
Step 11: Sedoheptulose 7-phosphate + D-Glyceraldehyde 3-phosphate <=> D-Ribose 5-phosphate + D-Xylulose 5-phosphate. Reaction R01641 (SCHCODRAFT_02606611), as in step 6 of module M00004.
Step 12: D-Ribose 5-phosphate <=> D-Ribulose 5-phosphate. Reaction R01056 (SCHCODRAFT_02643944, SCHCODRAFT_02629529), as in step 5 of module M00004.
Step 13: From the product of step 11: D-Xylulose 5-phosphate <=> D-Ribulose 5-phosphate. Reaction R01529 (SCHCODRAFT_02612062), as in step 4 of module M00004.
Step 14: D-Ribulose 5-phosphate <=> D-Ribulose 1,5-bisphosphate. Reaction R01523. No gene is listed for this step.

Assimilatory sulfate reduction, sulfate => H2S (module M00176, partly present)
Step 1: Sulfate <=> Adenylyl sulfate. ATP + Sulfate <=> Diphosphate + Adenylyl sulfate (R00529, EC 2.7.7.4). Catalysed by sulfate adenylyltransferase: SCHCODRAFT_02632420 (SCHCO_02632420).
Step 2: Adenylyl sulfate <=> 3'-Phosphoadenylyl sulfate. ATP + Adenylyl sulfate <=> ADP + 3'-Phosphoadenylyl sulfate (R00509, EC 2.7.1.25). Catalysed by adenylylsulfate kinase: SCHCODRAFT_02632832 (SCHCO_02632832).
Step 3: 3'-Phosphoadenylyl sulfate <=> Sulfite. Thioredoxin + 3'-Phosphoadenylyl sulfate <=> Thioredoxin disulfide + Sulfite + Adenosine 3',5'-bisphosphate (R02021, EC 1.8.4.8). Catalysed by phosphoadenosine phosphosulfate reductase: SCHCODRAFT_02622365 (SCHCO_02622365).
Step 4: Sulfite <=> Hydrogen sulfide. Hydrogen sulfide + 3 NADP+ + 3 H2O <=> Sulfite + 3 NADPH + 3 H+ (R00858, EC 1.8.1.2). Catalysed by sulfite reductase (NADPH) flavoprotein alpha-component: SCHCODRAFT_02499521 (SCHCO_02499521).

C4-dicarboxylic acid cycle, phosphoenolpyruvate carboxykinase type (module M00170, partly present)
Step 1: Phosphoenolpyruvate <=> Oxaloacetate. Reaction R00345. No gene is listed for this step.
Step 2: Oxaloacetate <=> L-Aspartate. L-Aspartate + 2-Oxoglutarate <=> Oxaloacetate + L-Glutamate (R00355, EC 2.6.1.1). Catalysed by aspartate aminotransferase, cytoplasmic: SCHCODRAFT_02606113 (SCHCO_02606113); aspartate aminotransferase, mitochondrial: SCHCODRAFT_02611066 (SCHCO_02611066).
Step 3: L-Aspartate <=> Oxaloacetate. Reaction R00355 (SCHCODRAFT_02606113, SCHCODRAFT_02611066), as in step 2 of module M00170.
Step 4: Oxaloacetate <=> Phosphoenolpyruvate. ATP + Oxaloacetate <=> ADP + Phosphoenolpyruvate + CO2 (R00341, EC 4.1.1.49). Catalysed by phosphoenolpyruvate carboxykinase (ATP): SCHCODRAFT_02625339 (SCHCO_02625339), SCHCODRAFT_02633389 (SCHCO_02633389).

Further reactions
* Acetyl-CoA <=> Malonyl-CoA. ATP + Acetyl-CoA + HCO3- <=> ADP + Orthophosphate + Malonyl-CoA (R00742, EC 6.4.1.2). Catalysed by acetyl-CoA carboxylase / biotin carboxylase 1: SCHCODRAFT_02618594 (SCHCO_02618594).
* 3-Hydroxypropionyl-CoA <=> Propenoyl-CoA. 3-Hydroxypropionyl-CoA <=> Propenoyl-CoA + H2O (R03045, EC 4.2.1.17). Catalysed by enoyl-CoA hydratase: SCHCODRAFT_02509648 (SCHCO_02509648).
* Succinate <=> Fumarate. Quinone + Succinate <=> Hydroquinone + Fumarate (R02164, EC 1.3.5.1). Catalysed by succinate dehydrogenase (ubiquinone) flavoprotein subunit: SCHCODRAFT_02605941 (SCHCO_02605941); succinate dehydrogenase (ubiquinone) iron-sulfur subunit: SCHCODRAFT_02616106 (SCHCO_02616106); succinate dehydrogenase (ubiquinone) cytochrome b560 subunit: SCHCODRAFT_02643337 (SCHCO_02643337); succinate dehydrogenase (ubiquinone) membrane anchor subunit: SCHCODRAFT_02611771 (SCHCO_02611771).
* Fumarate <=> (S)-Malate. (S)-Malate <=> Fumarate + H2O (R01082, EC 4.2.1.2). Catalysed by fumarate hydratase, class II: SCHCODRAFT_02609809 (SCHCO_02609809).
* Crotonoyl-CoA <=> (S)-3-Hydroxybutanoyl-CoA. (S)-3-Hydroxybutanoyl-CoA <=> Crotonoyl-CoA + H2O (R03026, EC 4.2.1.17). Catalysed by enoyl-CoA hydratase: SCHCODRAFT_02509648.
* Acetoacetyl-CoA <=> Acetyl-CoA. 2 Acetyl-CoA <=> CoA + Acetoacetyl-CoA (R00238, EC 2.3.1.9). Catalysed by acetyl-CoA C-acetyltransferase: SCHCODRAFT_02622653 (SCHCO_02622653).
* Pyruvate <=> Oxaloacetate. ATP + Pyruvate + HCO3- <=> ADP + Orthophosphate + Oxaloacetate (R00344, EC 6.4.1.1). Catalysed by pyruvate carboxylase: SCHCODRAFT_02494203 (SCHCO_02494203).
* Oxaloacetate <=> (S)-Malate. (S)-Malate + NAD+ <=> Oxaloacetate + NADH + H+ (R00342, EC 1.1.1.37). Catalysed by malate dehydrogenase: SCHCODRAFT_02638923 (SCHCO_02638923), SCHCODRAFT_02645782 (SCHCO_02645782).
* 2-Oxoglutarate <=> Isocitrate. Isocitrate + NADP+ <=> 2-Oxoglutarate + CO2 + NADPH + H+ (R00267, EC 1.1.1.42). Catalysed by isocitrate dehydrogenase: SCHCODRAFT_02637221 (SCHCO_02637221).
* Isocitrate <=> cis-Aconitate. Isocitrate <=> cis-Aconitate + H2O (R01900, EC 4.2.1.3). Catalysed by aconitate hydratase: SCHCODRAFT_02643998 (SCHCO_02643998).
* cis-Aconitate <=> Citrate. Citrate <=> cis-Aconitate + H2O (R01325, EC 4.2.1.3). Catalysed by aconitate hydratase: SCHCODRAFT_02643998.
* Citrate <=> Acetyl-CoA. ATP + Citrate + CoA <=> ADP + Orthophosphate + Acetyl-CoA + Oxaloacetate (R00352, EC 2.3.3.8). Catalysed by ATP citrate (pro-S)-lyase: SCHCODRAFT_02636059 (SCHCO_02636059).
* 2-Oxoglutarate + Acetyl-CoA <=> (R)-2-Hydroxybutane-1,2,4-tricarboxylate. Acetyl-CoA + H2O + 2-Oxoglutarate <=> (R)-2-Hydroxybutane-1,2,4-tricarboxylate + CoA (R00271, EC 2.3.3.14). Catalysed by homocitrate synthase: SCHCODRAFT_02503178 (SCHCO_02503178).
* (R)-2-Hydroxybutane-1,2,4-tricarboxylate <=> (Z)-But-1-ene-1,2,4-tricarboxylate. (R)-2-Hydroxybutane-1,2,4-tricarboxylate <=> (Z)-But-1-ene-1,2,4-tricarboxylate + H2O (R03444, EC 4.2.1.-). Catalysed by homoaconitase: SCHCODRAFT_02697228 (SCHCO_02697228).
* (Z)-But-1-ene-1,2,4-tricarboxylate <=> Homoisocitrate. Homoisocitrate <=> (Z)-But-1-ene-1,2,4-tricarboxylate + H2O (R04371, EC 4.2.1.36). Catalysed by homoaconitate hydratase: SCHCODRAFT_02541718 (SCHCO_02541718).
* Homoisocitrate <=> 2-Oxoadipate. Homoisocitrate + NAD+ <=> 2-Oxoadipate + CO2 + NADH + H+ (R01934, EC 1.1.1.87). Catalysed by homoisocitrate dehydrogenase: SCHCODRAFT_02623734 (SCHCO_02623734).
* Oxaloacetate + Acetyl-CoA <=> Citrate. Citrate + CoA <=> Acetyl-CoA + H2O + Oxaloacetate (R00351, EC 2.3.3.1, 2.3.3.5). Catalysed by citrate synthase: SCHCODRAFT_02625961 (SCHCO_02625961), SCHCODRAFT_02643117 (SCHCO_02643117); 2-methylcitrate synthase: SCHCODRAFT_02605913 (SCHCO_02605913).
* Isocitrate <=> Oxalosuccinate. Isocitrate + NADP+ <=> Oxalosuccinate + NADPH + H+ (R01899, EC 1.1.1.42). Catalysed by isocitrate dehydrogenase: SCHCODRAFT_02637221.
* Oxalosuccinate <=> 2-Oxoglutarate. Oxalosuccinate <=> 2-Oxoglutarate + CO2 (R00268, EC 1.1.1.42). Catalysed by isocitrate dehydrogenase: SCHCODRAFT_02637221.
* 2-Oxoglutarate <=> L-Glutamate. L-Glutamate + NADP+ + H2O <=> 2-Oxoglutarate + Ammonia + NADPH + H+ (R00248, EC 1.4.1.4). Catalysed by glutamate dehydrogenase (NADP+): SCHCODRAFT_02637838 (SCHCO_02637838).
* 5-Oxopentanoate <=> Glutarate. 5-Oxopentanoate + NAD+ + H2O <=> Glutarate + NADH + H+ (R02401, EC 1.2.1.20). Catalysed by succinate-semialdehyde dehydrogenase / glutarate-semialdehyde dehydrogenase: SCHCODRAFT_02575450 (SCHCO_02575450).
* Glutaryl-CoA <=> Crotonoyl-CoA. Glutaryl-CoA + Electron-transferring flavoprotein <=> Crotonoyl-CoA + Reduced electron-transferring flavoprotein + CO2 (R02488, EC 1.3.8.6). Catalysed by glutaryl-CoA dehydrogenase: SCHCODRAFT_02509262 (SCHCO_02509262).
* Glycine <=> L-Serine. 5,10-Methylenetetrahydrofolate + Glycine + H2O <=> Tetrahydrofolate + L-Serine (R00945, EC 2.1.2.1). Catalysed by glycine hydroxymethyltransferase: SCHCODRAFT_02637149 (SCHCO_02637149).
* L-Serine <=> Hydroxypyruvate. L-Serine + Glyoxylate <=> Hydroxypyruvate + Glycine (R00588, EC 2.6.1.45). Catalysed by alanine-glyoxylate transaminase / serine-glyoxylate transaminase / serine-pyruvate transaminase: SCHCODRAFT_02617999 (SCHCO_02617999).
* Hydroxypyruvate <=> D-Glycerate. D-Glycerate + NAD+ <=> Hydroxypyruvate + NADH + H+ (R01388, EC 1.1.1.26, 1.1.1.81). Catalysed by glyoxylate reductase: SCHCODRAFT_02583144 (SCHCO_02583144); glyoxylate/hydroxypyruvate reductase: SCHCODRAFT_02637300 (SCHCO_02637300).
* 2-Phospho-D-glycerate <=> Phosphoenolpyruvate. 2-Phospho-D-glycerate <=> Phosphoenolpyruvate + H2O (R00658, EC 4.2.1.11). Catalysed by enolase 1/2/3: SCHCODRAFT_02613683 (SCHCO_02613683).
* 5-Carboxy-2-pentenoyl-CoA <=> (3S)-3-Hydroxyadipyl-CoA. 5-Carboxy-2-pentenoyl-CoA + H2O <=> (3S)-3-Hydroxyadipyl-CoA (R06942, EC 4.2.1.17). Catalysed by enoyl-CoA hydratase: SCHCODRAFT_02509648.
* (3S)-3-Hydroxyadipyl-CoA <=> 3-Oxoadipyl-CoA. (3S)-3-Hydroxyadipyl-CoA + NAD+ <=> 3-Oxoadipyl-CoA + NADH + H+ (R06941, EC 1.1.1.157). Catalysed by 3-hydroxybutyryl-CoA dehydrogenase: SCHCODRAFT_02630839 (SCHCO_02630839).
* Pyruvate <=> L-Alanine. L-Alanine + 2-Oxoglutarate <=> Pyruvate + L-Glutamate (R00258, EC 2.6.1.2). Catalysed by alanine transaminase: SCHCODRAFT_02643927 (SCHCO_02643927).
* Acetate <=> Acetyl phosphate. ATP + Acetate <=> ADP + Acetyl phosphate (R00315, EC 2.7.2.1). Catalysed by acetate kinase: SCHCODRAFT_02631970 (SCHCO_02631970).
* Acetate <=> Acetyl-CoA. ATP + Acetate + CoA <=> AMP + Diphosphate + Acetyl-CoA (R00235, EC 6.2.1.1). Catalysed by acetyl-CoA synthetase: SCHCODRAFT_02628260 (SCHCO_02628260).
* Formate + Tetrahydrofolate <=> 10-Formyltetrahydrofolate. Tetrahydrofolate + Formate + ATP <=> ADP + Orthophosphate + 10-Formyltetrahydrofolate (R00943, EC 6.3.4.3). Catalysed by methylenetetrahydrofolate dehydrogenase (NADP+) / methenyltetrahydrofolate cyclohydrolase / formyltetrahydrofolate synthetase: SCHCODRAFT_02607767 (SCHCO_02607767).
* 10-Formyltetrahydrofolate <=> 5,10-Methenyltetrahydrofolate. 5,10-Methenyltetrahydrofolate + H2O <=> 10-Formyltetrahydrofolate + H+ (R01655, EC 3.5.4.9). Catalysed by methylenetetrahydrofolate dehydrogenase (NADP+) / methenyltetrahydrofolate cyclohydrolase / formyltetrahydrofolate synthetase: SCHCODRAFT_02607767.
* 5,10-Methenyltetrahydrofolate <=> 5,10-Methylenetetrahydrofolate. 5,10-Methylenetetrahydrofolate + NADP+ <=> 5,10-Methenyltetrahydrofolate + NADPH (R01220, EC 1.5.1.5). Catalysed by methylenetetrahydrofolate dehydrogenase (NADP+) / methenyltetrahydrofolate cyclohydrolase / formyltetrahydrofolate synthetase: SCHCODRAFT_02607767.
* (2R)-3-Sulfolactate <=> 3-Sulfopyruvate. (2R)-3-Sulfolactate + NAD+ <=> 3-Sulfopyruvate + NADH + H+ (R07136, EC 1.1.1.37). Catalysed by malate dehydrogenase: SCHCODRAFT_02638923, SCHCODRAFT_02645782.
* D-Galactonate <=> 2-Dehydro-3-deoxy-D-galactonate. D-Galactonate <=> 2-Dehydro-3-deoxy-D-galactonate + H2O (R03033, EC 4.2.1.6). Catalysed by galactonate dehydratase: SCHCODRAFT_02640484 (SCHCO_02640484).
* L-Aspartate <=> 4-Phospho-L-aspartate. ATP + L-Aspartate <=> ADP + 4-Phospho-L-aspartate (R00480, EC 2.7.2.4). Catalysed by aspartate kinase: SCHCODRAFT_01215796 (SCHCO_01215796).
* 4-Phospho-L-aspartate <=> L-Aspartate 4-semialdehyde. L-Aspartate 4-semialdehyde + Orthophosphate + NADP+ <=> 4-Phospho-L-aspartate + NADPH + H+ (R02291, EC 1.2.1.11). Catalysed by aspartate-semialdehyde dehydrogenase: SCHCODRAFT_02620861 (SCHCO_02620861).
* 3-Oxopropanoate <=> Acetyl-CoA. 3-Oxopropanoate + CoA + NAD+ <=> Acetyl-CoA + CO2 + NADH + H+ (R00705, EC 1.2.1.18, 1.2.1.27). Catalysed by malonate-semialdehyde dehydrogenase (acetylating) / methylmalonate-semialdehyde dehydrogenase: SCHCODRAFT_02611868 (SCHCO_02611868).
* 3-Oxopropanoate <=> Acetyl-CoA. 3-Oxopropanoate + CoA + NADP+ <=> Acetyl-CoA + CO2 + NADPH + H+ (R00706, EC 1.2.1.18). Catalysed by malonate-semialdehyde dehydrogenase (acetylating) / methylmalonate-semialdehyde dehydrogenase: SCHCODRAFT_02611868.
* D-Fructose 6-phosphate <=> D-Fructose 1,6-bisphosphate. ATP + D-Fructose 6-phosphate <=> ADP + D-Fructose 1,6-bisphosphate (R00756, EC 2.7.1.11). Catalysed by 6-phosphofructokinase 1: SCHCODRAFT_02625516 (SCHCO_02625516).
* (S)-Malate <=> Pyruvate + CO2. (S)-Malate + NADP+ <=> Pyruvate + CO2 + NADPH + H+ (R00216, EC 1.1.1.40). Catalysed by malate dehydrogenase (oxaloacetate-decarboxylating)(NADP+): SCHCODRAFT_01161064 (SCHCO_01161064).
* 2-Methylcitrate <=> (Z)-But-2-ene-1,2,3-tricarboxylate. 2-Methylcitrate <=> (Z)-But-2-ene-1,2,3-tricarboxylate + H2O (R04424, EC 4.2.1.79). Catalysed by 2-methylcitrate dehydratase: SCHCODRAFT_02632757 (SCHCO_02632757).
* D-Galacturonate <=> L-Galactonate. L-Galactonate + NADP+ <=> D-Galacturonate + NADPH + H+ (R07676, EC 1.1.1.-). Catalysed by D-galacturonate reductase: SCHCODRAFT_02610036 (SCHCO_02610036).
* Acetaldehyde <=> Acetate. Acetaldehyde + NAD+ + H2O <=> Acetate + NADH + H+ (R00710, EC 1.2.1.3). Catalysed by aldehyde dehydrogenase (NAD+): SCHCODRAFT_01156481 (SCHCO_01156481), SCHCODRAFT_02606953 (SCHCO_02606953), SCHCODRAFT_02622747 (SCHCO_02622747), SCHCODRAFT_02643862 (SCHCO_02643862), SCHCODRAFT_02644127 (SCHCO_02644127), SCHCODRAFT_02713107 (SCHCO_02713107); aldehyde dehydrogenase family 7 member A1: SCHCODRAFT_02629080 (SCHCO_02629080).
* Ethylene oxide <=> Ethylene glycol. Ethylene oxide + H2O <=> Ethylene glycol (R05842, EC 3.3.2.10). Catalysed by soluble epoxide hydrolase / lipid-phosphate phosphatase: SCHCODRAFT_01159789 (SCHCO_01159789), SCHCODRAFT_02625205 (SCHCO_02625205), SCHCODRAFT_02645722 (SCHCO_02645722), SCHCODRAFT_02666784 (SCHCO_02666784).
* Glycolate <=> Glyoxylate. Glycolate + NADP+ <=> Glyoxylate + NADPH + H+ (R00465, EC 1.1.1.79). Catalysed by glyoxylate/hydroxypyruvate reductase: SCHCODRAFT_02637300.
* Glycolate <=> Glyoxylate. Glycolate + NAD+ <=> Glyoxylate + NADH + H+ (R00717, EC 1.1.1.26). Catalysed by glyoxylate reductase: SCHCODRAFT_02583144.
* Succinate <=> Succinyl-CoA. ITP + Succinate + CoA <=> IDP + Orthophosphate + Succinyl-CoA (R00727, EC 6.2.1.4). Catalysed by succinyl-CoA synthetase alpha subunit: SCHCODRAFT_02612130 (SCHCO_02612130); succinyl-CoA synthetase beta subunit: SCHCODRAFT_02612608 (SCHCO_02612608).
* (S)-Malate <=> Glyoxylate. (S)-Malate + CoA <=> Acetyl-CoA + H2O + Glyoxylate (R00472, EC 2.3.3.9). Catalysed by malate synthase: SCHCODRAFT_02631920 (SCHCO_02631920).
* Pyruvate <=> Phosphoenolpyruvate. ATP + Pyruvate <=> ADP + Phosphoenolpyruvate (R00200, EC 2.7.1.40). Catalysed by pyruvate kinase: SCHCODRAFT_02612068 (SCHCO_02612068).
* Pyruvate <=> Acetyl-CoA. Pyruvate + CoA + NAD+ <=> Acetyl-CoA + CO2 + NADH + H+ (R00209, EC 1.2.1.104). Catalysed by pyruvate dehydrogenase E1 component subunit alpha: SCHCODRAFT_02608798 (SCHCO_02608798); pyruvate dehydrogenase E1 component subunit beta: SCHCODRAFT_02499212 (SCHCO_02499212); dihydrolipoyl dehydrogenase: SCHCODRAFT_02643648 (SCHCO_02643648); pyruvate dehydrogenase E2 component (dihydrolipoyllysine-residue acetyltransferase): SCHCODRAFT_02609793 (SCHCO_02609793).
* Pyruvate + Succinate semialdehyde <=> 2,4-Dihydroxyhept-2-enedioate. Succinate semialdehyde + Pyruvate <=> 2,4-Dihydroxyhept-2-enedioate (R01647, EC 4.1.2.52). Catalysed by 4-hydroxy-2-oxoheptanedioate aldolase: SCHCODRAFT_02618443 (SCHCO_02618443), SCHCODRAFT_02627297 (SCHCO_02627297).
* Succinate semialdehyde <=> Succinate. Succinate semialdehyde + NAD+ + H2O <=> Succinate + NADH + H+ (R00713, EC 1.2.1.16). Catalysed by succinate-semialdehyde dehydrogenase / glutarate-semialdehyde dehydrogenase: SCHCODRAFT_02575450.
* Succinate semialdehyde <=> Succinate. Succinate semialdehyde + NADP+ + H2O <=> Succinate + NADPH + H+ (R00714, EC 1.2.1.16, 1.2.1.79). Catalysed by succinate-semialdehyde dehydrogenase / glutarate-semialdehyde dehydrogenase: SCHCODRAFT_02575450.
* (S)-3-Hydroxybutanoyl-CoA <=> Acetoacetyl-CoA. (S)-3-Hydroxybutanoyl-CoA + NADP+ <=> Acetoacetyl-CoA + NADPH + H+ (R01976, EC 1.1.1.157). Catalysed by 3-hydroxybutyryl-CoA dehydrogenase: SCHCODRAFT_02630839.
* L-Glutamate <=> L-Glutamine. 2 L-Glutamate + NAD+ <=> L-Glutamine + 2-Oxoglutarate + NADH + H+ (R00093, EC 1.4.1.14). Catalysed by glutamate synthase (NADH): SCHCODRAFT_02607326 (SCHCO_02607326).
* L-Glutamate <=> 2-Oxoglutarate. L-Glutamate + NAD+ + H2O <=> 2-Oxoglutarate + Ammonia + NADH + H+ (R00243, EC 1.4.1.2). Catalysed by glutamate dehydrogenase: SCHCODRAFT_02614458 (SCHCO_02614458).
* 2-Oxoglutarate <=> Succinyl-CoA. 2-Oxoglutarate + CoA + NAD+ <=> Succinyl-CoA + CO2 + NADH + H+ (R08549, EC 1.2.1.105). Catalysed by 2-oxoglutarate dehydrogenase E1 component: SCHCODRAFT_02614888 (SCHCO_02614888); dihydrolipoyl dehydrogenase: SCHCODRAFT_02643648; 2-oxoglutarate dehydrogenase E2 component (dihydrolipoamide succinyltransferase): SCHCODRAFT_02606733 (SCHCO_02606733).
* L-Glutamate <=> 4-Aminobutanoate. L-Glutamate <=> 4-Aminobutanoate + CO2 (R00261, EC 4.1.1.15). Catalysed by glutamate decarboxylase: SCHCODRAFT_02626039 (SCHCO_02626039), SCHCODRAFT_02636719 (SCHCO_02636719).
* 4-Aminobutanoate <=> Succinate semialdehyde. 4-Aminobutanoate + 2-Oxoglutarate <=> Succinate semialdehyde + L-Glutamate (R01648, EC 2.6.1.19). Catalysed by 4-aminobutyrate aminotransferase: SCHCODRAFT_02620265 (SCHCO_02620265).
* L-Glutamate <=> L-Glutamyl-tRNA(Glu). tRNA(Glu) + L-Glutamate + ATP <=> L-Glutamyl-tRNA(Glu) + Diphosphate + AMP (R05578, EC 6.1.1.17). Catalysed by glutamyl-tRNA synthetase: SCHCODRAFT_02615181 (SCHCO_02615181), SCHCODRAFT_02671445 (SCHCO_02671445).
